Paenibacillus_graminis_C4D1M (opencobra/cobratoolbox): Tryptophan metabolism
Organism: Paenibacillus graminis
15 reactions and 25 genes.

- 5-hydroxy-L-tryptophan + H+ => CO2 + serotonin(1+) in the cytosol. 5-Hydroxy-L-Tryptophan Decarboxy-Lyase (EC 4.1.1.28), encoded by g.1267.peg.1046.
- 5-hydroxykynurenine + H+ => 5-Hydroxykynurenamine + CO2 in the cytosol. 5-Hydroxykynurenamine Decarboxy-Lyase (EC 4.1.1.28), encoded by g.1267.peg.1046.
- 2 Acetyl-CoA <=> Acetoacetyl-CoA + CoA in the cytosol. Acetyl Coenzyme A C-Acetyltransferase (EC 2.3.1.9), encoded by (g.1267.peg.177 or g.1267.peg.484 or g.1267.peg.5468 or g.1267.peg.4578 or g.1267.peg.1802 or g.1267.peg.4387 or g.1267.peg.4094 or g.1267.peg.5316 or g.1267.peg.1422 or g.1267.peg.1255) or (g.1267.peg.1235 or g.1267.peg.5275 or g.1267.peg.4094 or g.1267.peg.1422 or g.1267.peg.1255 or g.1267.peg.5316 or g.1267.peg.177 or g.1267.peg.4578).
- chorismate + L-glutamine => anthranilate + L-glutamate(1-) + H+ + pyruvate in the cytosol. anthranilate synthase (EC 4.1.3.27), encoded by (g.1267.peg.5954 and g.1267.peg.5748) or g.1267.peg.3941.
- anthranilate + 5-Phospho-alpha-D-ribose 1-diphosphate => Diphosphate + N-(5-Phospho-D-ribosyl)anthranilate in the cytosol. anthranilate phosphoribosyltransferase (EC 2.4.2.18), encoded by g.1267.peg.5072.
- N-(5-Phospho-D-ribosyl)anthranilate <=> 1-(2-Carboxyphenylamino)-1-deoxy-D-ribulose 5-phosphate in the cytosol. phosphoribosylanthranilate isomerase (EC 5.3.1.24), encoded by g.1267.peg.763.
- 1-(2-Carboxyphenylamino)-1-deoxy-D-ribulose 5-phosphate + H+ => C-(3-Indolyl)-glycerol 3-phosphate + CO2 + H2O in the cytosol. indole-3-glycerol-phosphate synthase (EC 4.1.1.48), encoded by g.1267.peg.5015.
- C-(3-Indolyl)-glycerol 3-phosphate + L-serine => Glyceraldehyde 3-phosphate + H2O + L-tryptophan in the cytosol. tryptophan synthase (indoleglycerol phosphate) (EC 4.2.1.20), encoded by (g.1267.peg.985 and g.1267.peg.759) or g.1267.peg.5094.
- H+ + L-tryptophan => CO2 + tryptaminium in the cytosol. L-Tryptophan Decarboxy-Lyase (EC 4.1.1.28), encoded by g.1267.peg.1046.
- O2 + L-tryptophan => N-formyl-L-kynurenine in the cytosol. L-Tryptophan:Oxygen 2, 3-Oxidoreductase (Decyclizing) (EC 1.13.11.11, 1.13.11.52), encoded by g.1267.peg.2219 or g.1267.peg.2219.
- N-formyl-L-kynurenine + H2O => L-kynurenine + Formate + H+ in the cytosol. N-Formyl-L-Kynurenine Amidohydrolase (EC 3.5.1.9), encoded by g.1267.peg.2251.
- C-(3-Indolyl)-glycerol 3-phosphate => Glyceraldehyde 3-phosphate + Indole in the cytosol. tryptophan synthase (indoleglycerol phosphate) (EC 4.1.2.8, 4.2.1.20), encoded by (g.1267.peg.985 and g.1267.peg.759) or g.1267.peg.5094.
- Indole + L-serine => H2O + L-tryptophan in the cytosol. tryptophan synthase (indole) (EC 4.2.1.122, 4.2.1.20), encoded by (g.1267.peg.759 and g.1267.peg.985) or g.1267.peg.5094.
- chorismate + Ammonium => anthranilate + H2O + H+ + pyruvate in the cytosol. anthranilate synthase 2 (EC 4.1.3.27), encoded by (g.1267.peg.5748 and g.1267.peg.5954) or g.1267.peg.3941.
- H2O + 3-hydroxy-L-kynurenine => 3-hydroxyanthranilate + L-alanine in the cytosol. 3-Hydroxy-L-Kynurenine Hydrolase (EC 3.7.1.3), encoded by g.1267.peg.2419.